A KEGG organism pathway
Organism: Paraburkholderia pallida (Prokaryotes > Bacteria > Betaproteobacteria > Paraburkholderia) (part 3 of 4)
Projected from a reference pathway through KEGG orthologs, so not all of it need apply to this organism.

[Further reactions]
  4-Hydroxybenzoate <=> 3,4-Dihydroxybenzoate. 4-Hydroxybenzoate + Oxygen + NADPH + H+ <=> 3,4-Dihydroxybenzoate + NADP+ + H2O (R01298, EC 1.14.13.2). Catalysed by p-hydroxybenzoate 3-monooxygenase: pobA (E1956_22460).
  Benzoyl-CoA <=> 2,3-Epoxy-2,3-dihydrobenzoyl-CoA. Benzoyl-CoA + NADPH + H+ + Oxygen <=> 2,3-Epoxy-2,3-dihydrobenzoyl-CoA + NADP+ + H2O (R09555, EC 1.14.13.208). Catalysed by benzoyl-CoA 2,3-epoxidase subunit A: boxA (E1956_16990); benzoyl-CoA 2,3-epoxidase subunit B: boxB (E1956_16985).
  4-Hydroxybenzoate <=> 4-Hydroxybenzoyl-CoA. 4-Hydroxybenzoyl-CoA + H2O <=> 4-Hydroxybenzoate + CoA (R01301, EC 3.1.2.23). Catalysed by 4-hydroxybenzoyl-CoA thioesterase: E1956_18890.
  Benzoate <=> Benzoyl-CoA. ATP + Benzoate + CoA <=> AMP + Diphosphate + Benzoyl-CoA (R01422, EC 6.2.1.25). Catalysed by benzoate-CoA ligase: E1956_16965.
  2,3-Dihydroxybenzoate <=> Catechol. 2,3-Dihydroxybenzoate <=> Catechol + CO2 (R00821, EC 4.1.1.46). Catalysed by 2,3-dihydroxybenzoate decarboxylase: E1956_29595.
  2,3-Dihydroxybenzoate <=> 3-Carboxy-2-hydroxymuconate semialdehyde. 2,3-Dihydroxybenzoate + Oxygen <=> 3-Carboxy-2-hydroxymuconate semialdehyde (R01507, EC 1.13.11.14). Catalysed by 2,3-dihydroxy-p-cumate/2,3-dihydroxybenzoate 3,4-dioxygenase: E1956_29315.
  3-Hydroxybenzoate <=> 2,5-Dihydroxybenzoate. 3-Hydroxybenzoate + Oxygen + NADH + H+ <=> 2,5-Dihydroxybenzoate + NAD+ + H2O (R02589, EC 1.14.13.24). Catalysed by 3-hydroxybenzoate 6-monooxygenase: E1956_27195.
  Benzoate <=> (1R,6S)-1,6-Dihydroxycyclohexa-2,4-diene-1-carboxylate. Benzoate + NADPH + H+ + Oxygen <=> (1R,6S)-1,6-Dihydroxycyclohexa-2,4-diene-1-carboxylate + NADP+ (R05622, EC 1.14.12.10). Catalysed by benzoate/toluate 1,2-dioxygenase subunit alpha: E1956_38625; benzoate/toluate 1,2-dioxygenase subunit beta: benB; benzoate/toluate 1,2-dioxygenase reductase component: E1956_38615.
  Formylmethanofuran <=> Formate. Formylmethanofuran + H2O <=> Formate + Methanofuran (R08060, EC 1.2.7.12). Catalysed by formylmethanofuran dehydrogenase subunit A: E1956_20520; formylmethanofuran dehydrogenase subunit B: E1956_20515; formylmethanofuran dehydrogenase subunit C: E1956_20530.
  Methylamine <=> Formaldehyde. Methylamine + H2O + 2 Amicyanin <=> Formaldehyde + Ammonia + 2 Reduced amicyanin + 2 H+ (R00606, EC 1.4.9.1). Catalysed by quinohemoprotein amine dehydrogenase: peaA (E1956_39495); methylamine dehydrogenase light chain: E1956_39835; methylamine dehydrogenase heavy chain: E1956_39820.
  Formaldehyde <=> Formate. Formaldehyde + NAD+ + H2O <=> Formate + NADH + H+ (R00604, EC 1.2.1.46). Catalysed by glutathione-independent formaldehyde dehydrogenase: fdhA (E1956_31560).
  Formaldehyde <=> S-(Hydroxymethyl)glutathione. Glutathione + Formaldehyde <=> S-(Hydroxymethyl)glutathione (R06982, EC 4.4.1.22). Catalysed by S-(hydroxymethyl)glutathione synthase: gfa (E1956_27115).
  S-(Hydroxymethyl)glutathione <=> S-Formylglutathione. S-(Hydroxymethyl)glutathione + NAD+ <=> S-Formylglutathione + NADH + H+ (R06983, EC 1.1.1.284). Catalysed by S-(hydroxymethyl)glutathione dehydrogenase / alcohol dehydrogenase: E1956_30585, E1956_43980.
  S-Formylglutathione <=> Formate. S-Formylglutathione + H2O <=> Formate + Glutathione (R00527, EC 3.1.2.12). Catalysed by S-formylglutathione hydrolase: fghA (E1956_06010).
  Formaldehyde <=> 5,10-Methylenetetrahydromethanopterin. 5,6,7,8-Tetrahydromethanopterin + Formaldehyde <=> 5,10-Methylenetetrahydromethanopterin + H2O (R08058, EC 4.2.1.147). Catalysed by 5,6,7,8-tetrahydromethanopterin hydro-lyase: fae (E1956_20465), fae (E1956_21700), fae (E1956_35780).
  Methylamine <=> N-Methyl-L-glutamate. Methylamine + L-Glutamate <=> Ammonia + N-Methyl-L-glutamate (R01586, EC 2.1.1.21). Catalysed by methylamine---glutamate N-methyltransferase subunit A: E1956_20595; methylamine---glutamate N-methyltransferase subunit B: E1956_20590; methylamine---glutamate N-methyltransferase subunit C: E1956_20585.
  Toluene <=> o-Cresol. Toluene + Oxygen + NADH + H+ <=> o-Cresol + NAD+ + H2O (R03560, EC 1.14.13.243). Catalysed by phenol/toluene 2-monooxygenase (NADH) P3/A3: E1956_29230; phenol/toluene 2-monooxygenase (NADH) P1/A1: E1956_29220; phenol/toluene 2-monooxygenase (NADH) P2/A2: E1956_29225; phenol/toluene 2-monooxygenase (NADH) P4/A4: E1956_29235; phenol/toluene 2-monooxygenase (NADH) P5/A5: E1956_29240; phenol/toluene 2-monooxygenase (NADH) P0/A0: E1956_29215.
  o-Cresol <=> 2,3-Dihydroxytoluene. o-Cresol + Oxygen + NADH + H+ <=> 2,3-Dihydroxytoluene + NAD+ + H2O (R03608, EC 1.14.13.243). Catalysed by phenol/toluene 2-monooxygenase (NADH) P3/A3: E1956_29230; phenol/toluene 2-monooxygenase (NADH) P1/A1: E1956_29220; phenol/toluene 2-monooxygenase (NADH) P2/A2: E1956_29225; phenol/toluene 2-monooxygenase (NADH) P4/A4: E1956_29235; phenol/toluene 2-monooxygenase (NADH) P5/A5: E1956_29240; phenol/toluene 2-monooxygenase (NADH) P0/A0: E1956_29215.
  3-Hydroxybenzaldehyde <=> 3-Hydroxybenzoate. 3-Hydroxybenzaldehyde + NAD+ + H2O <=> 3-Hydroxybenzoate + NADH + H+ (R07667, EC 1.2.1.28). Catalysed by benzaldehyde dehydrogenase (NAD): E1956_34525, E1956_34685, E1956_38935, E1956_42015.
  4-Cresol <=> 4-Hydroxybenzaldehyde. 4-Cresol + 4 Oxidized azurin + H2O <=> 4-Hydroxybenzaldehyde + 4 Reduced azurin + 4 H+ (R02675, EC 1.17.9.1). Catalysed by 4-cresol dehydrogenase (hydroxylating) flavoprotein subunit: E1956_09400.
  4-Hydroxybenzaldehyde <=> 4-Hydroxybenzoate. 4-Hydroxybenzaldehyde + NAD+ + H2O <=> 4-Hydroxybenzoate + NADH + H+ (R01293, EC 1.2.1.28). Catalysed by benzaldehyde dehydrogenase (NAD): E1956_34525, E1956_34685, E1956_38935, E1956_42015.
  D-Gluconic acid <=> 6-Phospho-D-gluconate. ATP + D-Gluconic acid <=> ADP + 6-Phospho-D-gluconate (R01737, EC 2.7.1.12). Catalysed by gluconokinase: E1956_00745, E1956_27880.
  D-Gluconic acid <=> 2-Keto-D-gluconic acid. D-Gluconic acid + NADP+ <=> 2-Keto-D-gluconic acid + NADPH + H+ (R01739, EC 1.1.1.215). Catalysed by glyoxylate/hydroxypyruvate/2-ketogluconate reductase: E1956_07780, E1956_10895, E1956_26745.
  D-Gluconic acid <=> 2-Keto-D-gluconic acid. D-Gluconic acid + FAD <=> 2-Keto-D-gluconic acid + FADH2 (R01741, EC 1.1.99.3). Catalysed by gluconate 2-dehydrogenase alpha chain: E1956_21590; gluconate 2-dehydrogenase gamma chain: E1956_21585.
  L-Aspartate 4-semialdehyde <=> (2S,4S)-4-Hydroxy-2,3,4,5-tetrahydrodipicolinate. L-Aspartate 4-semialdehyde + Pyruvate <=> (2S,4S)-4-Hydroxy-2,3,4,5-tetrahydrodipicolinate + H2O (R10147, EC 4.3.3.7). Catalysed by 4-hydroxy-tetrahydrodipicolinate synthase: E1956_11920, E1956_19035, dapA (E1956_23815), E1956_27255, dapA (E1956_31780).
  5-Hydroxyectoine <=> (2S,3S)-2-Acetamido-3-hydroxy-4-aminobutyrate. 5-Hydroxyectoine + H2O <=> (2S,3S)-2-Acetamido-3-hydroxy-4-aminobutyrate (R13638, EC 3.5.4.44). Catalysed by ectoine hydrolase: doeA.
  (2S,3S)-2-Acetamido-3-hydroxy-4-aminobutyrate <=> 4-Amino-L-allothreonine. (2S,3S)-2-Acetamido-3-hydroxy-4-aminobutyrate + H2O <=> 4-Amino-L-allothreonine + Acetate (R13639, EC 3.5.1.125). Catalysed by N2-acetyl-L-2,4-diaminobutanoate deacetylase: doeB.
  2-Oxohept-3-enedioate <=> 2,4-Dihydroxyhept-2-enedioate. 2-Oxohept-3-enedioate + H2O <=> 2,4-Dihydroxyhept-2-enedioate (R04132, EC 4.2.1.-). Catalysed by 2-oxo-hept-3-ene-1,7-dioate hydratase: hpaH (E1956_24575).
  3-Hydroxypimeloyl-CoA <=> 3-Oxopimeloyl-CoA. 3-Hydroxypimeloyl-CoA + NAD+ <=> 3-Oxopimeloyl-CoA + NADH + H+ (R05305, EC 1.1.1.35). Catalysed by 3-hydroxyacyl-CoA dehydrogenase / enoyl-CoA hydratase / 3-hydroxybutyryl-CoA epimerase: E1956_19320, E1956_43965; 3-hydroxyacyl-CoA dehydrogenase: E1956_05480, E1956_10425, E1956_18275, E1956_26400, E1956_42895.
  3-Oxopimeloyl-CoA <=> Glutaryl-CoA. 3-Oxopimeloyl-CoA + CoA <=> Glutaryl-CoA + Acetyl-CoA (R05586, EC 2.3.1.16). Catalysed by acetyl-CoA acyltransferase: E1956_05485, E1956_18220, E1956_29680, E1956_41355.
  Dimethylamine <=> Methylamine. Dimethylamine + H2O + Electron-transferring flavoprotein <=> Methylamine + Formaldehyde + Reduced electron-transferring flavoprotein (R01588, EC 1.5.8.1). Catalysed by dimethylamine/trimethylamine dehydrogenase: E1956_20380.
  Trimethylamine <=> Dimethylamine. Trimethylamine + H2O + Electron-transferring flavoprotein <=> Dimethylamine + Formaldehyde + Reduced electron-transferring flavoprotein (R02511, EC 1.5.8.2). Catalysed by dimethylamine/trimethylamine dehydrogenase: E1956_20380.
  3-Methylxanthine <=> Xanthine. 3-Methylxanthine + NADH + H+ + Oxygen <=> Xanthine + NAD+ + Formaldehyde + H2O (R07967, EC 1.14.13.179). Catalysed by methylxanthine N3-demethylase: E1956_21975.
  Xanthine <=> Urate. Xanthine + NAD+ + H2O <=> Urate + NADH + H+ (R02103, EC 1.17.1.4). Catalysed by xanthine dehydrogenase YagR molybdenum-binding subunit: E1956_23870; xanthine dehydrogenase YagS FAD-binding subunit: E1956_23865; xanthine dehydrogenase small subunit: xdhA (E1956_00025), xdhA (E1956_07260); xanthine dehydrogenase large subunit: xdhB (E1956_00020), xdhB (E1956_07255); xanthine dehydrogenase YagT iron-sulfur-binding subunit: E1956_23860.
  5-Hydroxyisourate <=> 5-Hydroxy-2-oxo-4-ureido-2,5-dihydro-1H-imidazole-5-carboxylate. 5-Hydroxyisourate + H2O <=> 5-Hydroxy-2-oxo-4-ureido-2,5-dihydro-1H-imidazole-5-carboxylate (R06601, EC 3.5.2.17). Catalysed by 5-hydroxyisourate hydrolase: uraH (E1956_11155).
  (S)-Allantoin <=> Allantoate. (S)-Allantoin + H2O <=> Allantoate (R02425, EC 3.5.2.5). Catalysed by allantoinase: puuE (E1956_11210).
  Allantoate <=> (S)-Ureidoglycolate + Urea. Allantoate + H2O <=> (S)-Ureidoglycolate + Urea (R02422, EC 3.5.3.4). Catalysed by allantoicase: alc (E1956_11200).
  Urea <=> HCO3- + Ammonia. Urea + 2 H2O <=> HCO3- + 2 Ammonia (R13420, EC 3.5.1.5). Catalysed by urease subunit alpha: ureC (E1956_14700); urease subunit beta: E1956_14695; urease subunit gamma: ureA (E1956_14690).
  Ammonia <=> L-Glutamine. ATP + L-Glutamate + Ammonia <=> ADP + Orthophosphate + L-Glutamine (R00253, EC 6.3.1.2). Catalysed by glutamine synthetase: glnA (E1956_12285), glnT (E1956_20600), E1956_25160, E1956_30490, glnA (E1956_37695), E1956_38720.
  (S)-Ureidoglycine <=> (S)-Ureidoglycolate. (S)-Ureidoglycine + H2O <=> (S)-Ureidoglycolate + Ammonia (R05554, EC 3.5.3.26). Catalysed by (S)-ureidoglycine aminohydrolase: E1956_19200.
  (S)-Allantoin <=> (R)(-)-Allantoin (R03925, EC 5.1.99.3). Catalysed by allantoin racemase: E1956_11215.
  Urate <=> 5-Hydroxyisourate. Urate + NADH + H+ + Oxygen <=> 5-Hydroxyisourate + NAD+ + H2O (R09514, EC 1.14.13.113). Catalysed by FAD-dependent urate hydroxylase: E1956_36735.
  3-Methylxanthine <=> Xanthine. 3-Methylxanthine + NADPH + H+ + Oxygen <=> Xanthine + NADP+ + Formaldehyde + H2O (R07968, EC 1.14.13.179). Catalysed by methylxanthine N3-demethylase: E1956_21975.
  Theophylline <=> 1-Methylxanthine. Theophylline + NADH + H+ + Oxygen <=> 1-Methylxanthine + NAD+ + Formaldehyde + H2O (R07975, EC 1.14.13.179). Catalysed by methylxanthine N3-demethylase: E1956_21975.
  Theophylline <=> 1-Methylxanthine. Theophylline + NADPH + H+ + Oxygen <=> 1-Methylxanthine + NADP+ + Formaldehyde + H2O (R07976, EC 1.14.13.179). Catalysed by methylxanthine N3-demethylase: E1956_21975.
  Acrylic acid <=> Propenoyl-CoA. Acetyl-CoA + Acrylic acid <=> Acetate + Propenoyl-CoA (R05509, EC 2.8.3.12). Catalysed by glutaconate CoA-transferase, subunit A: E1956_34465; glutaconate CoA-transferase, subunit B: E1956_34470, E1956_37130.
  Acrylic acid <=> Acrylamide. Acrylic acid + Ammonia <=> Acrylamide + H2O (R05551, EC 3.5.1.4). Catalysed by amidase: E1956_02225, E1956_19955, E1956_22655, E1956_24015, E1956_30030, E1956_35730.
  Sulfate <=> Adenylyl sulfate. ADP + Sulfate <=> Orthophosphate + Adenylyl sulfate (R00530, EC 2.7.7.5). Catalysed by sulfate adenylyltransferase (ADP) / ATP adenylyltransferase: E1956_12935.
  Sulfite <=> Sulfate. Sulfite + Quinone + H2O <=> Sulfate + Hydroquinone (R11487, EC 1.8.5.6). Catalysed by sulfite dehydrogenase (quinone) subunit SoeA: E1956_31910; sulfite dehydrogenase (quinone) subunit SoeB: E1956_31905; sulfite dehydrogenase (quinone) subunit SoeC: E1956_31900.
  O-Succinyl-L-homoserine + Hydrogen sulfide <=> L-Homocysteine + Succinate (R01288, EC 2.5.1.-). Catalysed by O-succinylhomoserine sulfhydrylase: E1956_26720.
  Hydrogen sulfide <=> Polysulfide. n Hydrogen sulfide + n Quinone <=> Polysulfide + n Hydroquinone (R10152, EC 1.8.5.4). Catalysed by sulfide:quinone oxidoreductase: E1956_15375.
  S-Sulfanylglutathione <=> Sulfite. S-Sulfanylglutathione + Oxygen + H2O <=> Glutathione + Sulfite (R08678, EC 1.13.11.18). Catalysed by sulfur dioxygenase: E1956_30560.
  3-Oxoadipate <=> 2-Maleylacetate. 3-Oxoadipate + NAD+ <=> 2-Maleylacetate + NADH + H+ (R02988, EC 1.3.1.32). Catalysed by maleylacetate reductase: E1956_22190, E1956_28725, E1956_38450, E1956_40625, E1956_41165.
  3-Oxoadipate <=> 2-Maleylacetate. 3-Oxoadipate + NADP+ <=> 2-Maleylacetate + NADPH + H+ (R02989, EC 1.3.1.32). Catalysed by maleylacetate reductase: E1956_22190, E1956_28725, E1956_38450, E1956_40625, E1956_41165.
  3-Oxoadipate <=> 3-Oxoadipyl-CoA. Succinyl-CoA + 3-Oxoadipate <=> Succinate + 3-Oxoadipyl-CoA (R02990, EC 2.8.3.6). Catalysed by 3-oxoadipate CoA-transferase, alpha subunit: E1956_19835; 3-oxoadipate CoA-transferase, beta subunit: E1956_19830.
  Methanethiol <=> Hydrogen sulfide. Methanethiol + Oxygen + H2O <=> Hydrogen sulfide + Formaldehyde + Hydrogen peroxide (R01851, EC 1.8.3.4). Catalysed by methanethiol oxidase: E1956_17030.
  Anthranilate <=> Anthraniloyl-CoA. ATP + Anthranilate + CoA <=> AMP + Diphosphate + Anthraniloyl-CoA (R00982, EC 6.2.1.32). Catalysed by 2-aminobenzoate-CoA ligase: E1956_19075.
  Anthraniloyl-CoA <=> 2-Amino-5-oxocyclohex-1-enecarbonyl-CoA. Anthraniloyl-CoA + Oxygen + 2 NADH + 2 H+ <=> 2-Amino-5-oxocyclohex-1-enecarbonyl-CoA + H2O + 2 NAD+ (R03998, EC 1.14.13.40). Catalysed by anthraniloyl-CoA monooxygenase: E1956_19105.
  Anthraniloyl-CoA <=> 2-Amino-5-oxocyclohex-1-enecarbonyl-CoA. Anthraniloyl-CoA + Oxygen + 2 NADPH + 2 H+ <=> 2-Amino-5-oxocyclohex-1-enecarbonyl-CoA + H2O + 2 NADP+ (R03999, EC 1.14.13.40). Catalysed by anthraniloyl-CoA monooxygenase: E1956_19105.
  Thiosulfate <=> Sulfite. Thiosulfate + Cyanide ion <=> Sulfite + Thiocyanate (R01931, EC 2.8.1.1). Catalysed by thiosulfate/3-mercaptopyruvate sulfurtransferase: E1956_15605.
  Parapyruvate <=> Pyruvate. Parapyruvate <=> 2 Pyruvate (R00008, EC 4.1.3.17). Catalysed by 4-hydroxy-4-methyl-2-oxoglutarate aldolase: ligK (E1956_34570), E1956_36300, E1956_36310.
  D-Glucose 1-phosphate <=> UDP-glucose. UTP + D-Glucose 1-phosphate <=> Diphosphate + UDP-glucose (R00289, EC 2.7.7.9). Catalysed by UTP--glucose-1-phosphate uridylyltransferase: galU (E1956_12860), galU (E1956_17380).
  UDP-glucose <=> UDP-glucuronate. UDP-glucose + H2O + 2 NAD+ <=> UDP-glucuronate + 2 NADH + 2 H+ (R00286, EC 1.1.1.22). Catalysed by UDPglucose 6-dehydrogenase: E1956_05605, E1956_07435, E1956_17300.
  4-Carboxy-4-hydroxy-2-oxoadipate <=> Pyruvate + Oxaloacetate. 4-Carboxy-4-hydroxy-2-oxoadipate <=> Oxaloacetate + Pyruvate (R00350, EC 4.1.3.17). Catalysed by 4-hydroxy-4-methyl-2-oxoglutarate aldolase: ligK, E1956_36300, E1956_36310.
  O-Phospho-L-serine <=> L-Serine. O-Phospho-L-serine + H2O <=> L-Serine + Orthophosphate (R00582, EC 3.1.3.3). Catalysed by phosphoserine phosphatase: serB (E1956_10180).
  (R)-Lactate <=> Pyruvate. (R)-Lactate + NAD+ <=> Pyruvate + NADH + H+ (R00704, EC 1.1.1.28). Catalysed by D-lactate dehydrogenase (quinone): E1956_18500; D-lactate dehydrogenase: E1956_29100.
  Ethanol <=> Acetaldehyde. Ethanol + NADP+ <=> Acetaldehyde + NADPH + H+ (R00746, EC 1.1.1.2). Catalysed by alcohol dehydrogenase (NADP+): E1956_22900.
  Ethanol <=> Acetaldehyde. Ethanol + NAD+ <=> Acetaldehyde + NADH + H+ (R00754, EC 1.1.1.1). Catalysed by alcohol dehydrogenase: E1956_16650, E1956_23840, E1956_35750; S-(hydroxymethyl)glutathione dehydrogenase / alcohol dehydrogenase: E1956_30585, E1956_43980; alcohol dehydrogenase, propanol-preferring: adhP (E1956_21395).
  D-Fructose 1-phosphate <=> Glycerone phosphate. D-Fructose 1-phosphate <=> Glycerone phosphate + D-Glyceraldehyde (R02568, EC 4.1.2.13). Catalysed by fructose-bisphosphate aldolase, class I: E1956_19155; fructose-bisphosphate aldolase, class II: E1956_05900.
  D-Glucose 1-phosphate <=> alpha-D-Glucose. D-Glucose 1-phosphate + H2O <=> alpha-D-Glucose + Orthophosphate (R00947, EC 3.1.3.10). Catalysed by glucose-1-phosphatase: E1956_39470.
  alpha-D-Glucose <=> beta-D-Glucose (R01602, EC 5.1.3.3). Catalysed by aldose 1-epimerase: E1956_00905, E1956_12625.
  beta-D-Glucose <=> beta-D-Glucose 6-phosphate. ATP + beta-D-Glucose <=> ADP + beta-D-Glucose 6-phosphate (R01600, EC 2.7.1.2). Catalysed by glucokinase: E1956_06900.
  beta-D-Glucose <=> beta-D-Glucose 6-phosphate. Polyphosphate + beta-D-Glucose <=> Polyphosphate + beta-D-Glucose 6-phosphate (R02187, EC 2.7.1.63). Catalysed by polyphosphate glucokinase: E1956_27665.
  alpha-D-Glucose <=> alpha-D-Glucose 6-phosphate. ATP + alpha-D-Glucose <=> ADP + alpha-D-Glucose 6-phosphate (R01786, EC 2.7.1.2). Catalysed by glucokinase: E1956_06900.
  alpha-D-Glucose <=> alpha-D-Glucose 6-phosphate. Polyphosphate + alpha-D-Glucose <=> Polyphosphate + alpha-D-Glucose 6-phosphate (R02189, EC 2.7.1.63). Catalysed by polyphosphate glucokinase: E1956_27665.
  D-Glucose 1-phosphate <=> alpha-D-Glucose 6-phosphate (R00959, EC 5.4.2.2). Catalysed by phosphomannomutase / phosphoglucomutase: E1956_14850.
  Butanal <=> Butanoyl-CoA. Butanal + CoA + NAD+ <=> Butanoyl-CoA + NADH + H+ (R01172, EC 1.2.1.10, 1.2.1.87). Catalysed by acetaldehyde dehydrogenase: E1956_20830, E1956_24325, E1956_27305, E1956_45890; acetaldehyde/propanal dehydrogenase: E1956_37235.
  Butanoyl-CoA <=> Crotonoyl-CoA. Butanoyl-CoA + NAD+ <=> Crotonoyl-CoA + NADH + H+ (R01171, EC 1.3.1.44). Catalysed by enoyl-[acyl-carrier protein] reductase / trans-2-enoyl-CoA reductase (NAD+): E1956_35930.
  myo-Inositol <=> 2,4,6/3,5-Pentahydroxycyclohexanone. myo-Inositol + NAD+ <=> 2,4,6/3,5-Pentahydroxycyclohexanone + NADH + H+ (R01183, EC 1.1.1.18). Catalysed by myo-inositol 2-dehydrogenase / D-chiro-inositol 1-dehydrogenase: E1956_12870, iolG (E1956_12875), iolG (E1956_31690).
  2,4,6/3,5-Pentahydroxycyclohexanone <=> 3D-3,5/4-Trihydroxycyclohexane-1,2-dione. 2,4,6/3,5-Pentahydroxycyclohexanone <=> 3D-3,5/4-Trihydroxycyclohexane-1,2-dione + H2O (R02782, EC 4.2.1.44). Catalysed by inosose dehydratase: iolE (E1956_12910), iolE (E1956_31705).
  3D-3,5/4-Trihydroxycyclohexane-1,2-dione <=> 5-Deoxy-D-glucuronate. 3D-3,5/4-Trihydroxycyclohexane-1,2-dione + H2O <=> 5-Deoxy-D-glucuronate (R08603, EC 3.7.1.22). Catalysed by 3D-(3,5/4)-trihydroxycyclohexane-1,2-dione acylhydrolase (decyclizing): iolD (E1956_12905), iolD (E1956_31710).
  5-Deoxy-D-glucuronate <=> 2-Deoxy-5-keto-D-gluconic acid (R08503, EC 5.3.1.30). Catalysed by 5-deoxy-glucuronate isomerase: iolB (E1956_12915), iolB (E1956_31700).
  2-Deoxy-5-keto-D-gluconic acid <=> 2-Deoxy-5-keto-D-gluconic acid 6-phosphate. 2-Deoxy-5-keto-D-gluconic acid + ATP <=> 2-Deoxy-5-keto-D-gluconic acid 6-phosphate + ADP (R05661, EC 2.7.1.92). Catalysed by 5-dehydro-2-deoxygluconokinase: iolC (E1956_12900), iolC (E1956_31715).
  Benzoyl phosphate <=> Benzoate. Benzoyl phosphate + H2O <=> Benzoate + Orthophosphate (R01421, EC 3.6.1.7). Catalysed by acylphosphatase: E1956_25025.
  (25S)-3-Oxocholest-4-en-26-oyl-CoA <=> 3-Oxocholest-4,24-dien-26-oyl-CoA. (25S)-3-Oxocholest-4-en-26-oyl-CoA + Acceptor <=> 3-Oxocholest-4,24-dien-26-oyl-CoA + Reduced acceptor (R13463, EC 1.3.99.-). Catalysed by 3-oxocholest-4-en-26-oyl-CoA dehydrogenase alpha subunit: E1956_17765.
  D-Glucuronate <=> D-Fructuronate (R01482, EC 5.3.1.12). Catalysed by glucuronate isomerase: uxaC.
  Pyridoxine <=> Pyridoxal. Pyridoxine + NADP+ <=> Pyridoxal + NADPH + H+ (R01708, EC 1.1.1.65). Catalysed by pyridoxine 4-dehydrogenase: E1956_39545.
  4-Pyridoxate <=> 2-Methyl-3-hydroxy-5-formylpyridine-4-carboxylate. 4-Pyridoxate + Acceptor <=> 2-Methyl-3-hydroxy-5-formylpyridine-4-carboxylate + Reduced acceptor (R02993, EC 1.1.99.42). Catalysed by 4-pyridoxate dehydrogenase: E1956_29505, E1956_44070.
  Pyridoxamine <=> Pyridoxal. Pyridoxamine + H2O + Oxygen <=> Pyridoxal + Ammonia + Hydrogen peroxide (R01710, EC 1.4.3.5). Catalysed by pyridoxamine 5'-phosphate oxidase: pdxH (E1956_00185), E1956_20900.
  Pyridoxine <=> Pyridoxal. Pyridoxine + Oxygen <=> Pyridoxal + Hydrogen peroxide (R01711, EC 1.4.3.5). Catalysed by pyridoxamine 5'-phosphate oxidase: pdxH, E1956_20900.
  L-Homoserine <=> O-Phospho-L-homoserine. ATP + L-Homoserine <=> ADP + O-Phospho-L-homoserine (R01771, EC 2.7.1.39). Catalysed by homoserine kinase type II: E1956_15545.
  O-Phospho-L-homoserine <=> L-Threonine. O-Phospho-L-homoserine + H2O <=> L-Threonine + Orthophosphate (R01466, EC 4.2.3.1). Catalysed by threonine synthase: E1956_09910.
  L-Threonine <=> Glycine. L-Threonine <=> Glycine + Acetaldehyde (R00751, EC 4.1.2.48). Catalysed by threonine aldolase: ltaE (E1956_25640).
  L-Homoserine <=> L-Aspartate 4-semialdehyde. L-Homoserine + NAD+ <=> L-Aspartate 4-semialdehyde + NADH + H+ (R01773, EC 1.1.1.3). Catalysed by homoserine dehydrogenase: E1956_09905.
  L-Homoserine <=> L-Aspartate 4-semialdehyde. L-Homoserine + NADP+ <=> L-Aspartate 4-semialdehyde + NADPH + H+ (R01775, EC 1.1.1.3). Catalysed by homoserine dehydrogenase: E1956_09905.
  L-Homoserine <=> O-Succinyl-L-homoserine. Succinyl-CoA + L-Homoserine <=> CoA + O-Succinyl-L-homoserine (R01777, EC 2.3.1.46). Catalysed by homoserine O-acetyltransferase/O-succinyltransferase: E1956_02480, E1956_42475.
  Testosterone <=> Androstenedione. Testosterone + NAD+ <=> Androstenedione + NADH + H+ (R01836, EC 1.1.1.51). Catalysed by 3(or 17)beta-hydroxysteroid dehydrogenase: E1956_37105.
  Androstenedione <=> Androsta-1,4-diene-3,17-dione. Androstenedione + Acceptor <=> Androsta-1,4-diene-3,17-dione + Reduced acceptor (R09884, EC 1.3.99.4). Catalysed by 3-oxosteroid 1-dehydrogenase: E1956_08280, E1956_31280, E1956_37090.
  Androsta-1,4-diene-3,17-dione <=> 9alpha-Hydroxyandrosta-1,4-diene-3,17-dione. Androsta-1,4-diene-3,17-dione + 2 Reduced ferredoxin + 2 H+ + Oxygen <=> 9alpha-Hydroxyandrosta-1,4-diene-3,17-dione + 2 Oxidized ferredoxin + H2O (R09860, EC 1.14.15.30). Catalysed by 3-ketosteroid 9alpha-monooxygenase subunit A: E1956_08275, E1956_20140, E1956_37205; 3-ketosteroid 9alpha-monooxygenase subunit B: E1956_37110.
  3-Hydroxy-9,10-secoandrosta-1,3,5(10)-triene-9,17-dione <=> 3,4-Dihydroxy-9,10-secoandrosta-1,3,5(10)-triene-9,17-dione. 3-Hydroxy-9,10-secoandrosta-1,3,5(10)-triene-9,17-dione + Reduced FMN + Oxygen <=> 3,4-Dihydroxy-9,10-secoandrosta-1,3,5(10)-triene-9,17-dione + FMN + H2O (R09819, EC 1.14.14.12). Catalysed by 3-hydroxy-9,10-secoandrosta-1,3,5(10)-triene-9,17-dione monooxygenase: E1956_37085.
  3,4-Dihydroxy-9,10-secoandrosta-1,3,5(10)-triene-9,17-dione <=> 3-Hydroxy-5,9,17-trioxo-4,5:9,10-disecoandrosta-1(10),2-dien-4-oate. 3,4-Dihydroxy-9,10-secoandrosta-1,3,5(10)-triene-9,17-dione + Oxygen <=> 3-Hydroxy-5,9,17-trioxo-4,5:9,10-disecoandrosta-1(10),2-dien-4-oate (R04597, EC 1.13.11.25). Catalysed by 3,4-dihydroxy-9,10-secoandrosta-1,3,5(10)-triene-9,17-dione 4,5-dioxygenase: E1956_37120.
  Links 3-Hydroxy-5,9,17-trioxo-4,5:9,10-disecoandrosta-1(10),2-dien-4-oate and 3-[(3aS,4S,7aS)-7a-Methyl-1,5-dioxo-octahydro-1H-inden-4-yl]propanoate. 3-Hydroxy-5,9,17-trioxo-4,5:9,10-disecoandrosta-1(10),2-dien-4-oate + H2O <=> 3-[(3aS,4S,7aS)-7a-Methyl-1,5-dioxo-octahydro-1H-inden-4-yl]propanoate + (2Z,4Z)-2-Hydroxyhexa-2,4-dienoate (R09883, EC 3.7.1.17). Catalysed by 4,5:9,10-diseco-3-hydroxy-5,9,17-trioxoandrosta-1(10),2-diene-4-oate hydrolase: E1956_37260.
  3-[(3aS,4S,7aS)-7a-Methyl-1,5-dioxo-octahydro-1H-inden-4-yl]propanoate <=> 3-[(3aS,4S,7aS)-7a-Methyl-1,5-dioxo-octahydro-1H-inden-4-yl]propanoyl-CoA. ATP + 3-[(3aS,4S,7aS)-7a-Methyl-1,5-dioxo-octahydro-1H-inden-4-yl]propanoate + CoA <=> AMP + Diphosphate + 3-[(3aS,4S,7aS)-7a-Methyl-1,5-dioxo-octahydro-1H-inden-4-yl]propanoyl-CoA (R10769, EC 6.2.1.41). Catalysed by HIP---CoA ligase: E1956_20160, E1956_37115.
  Testosterone <=> Androstenedione. Testosterone + NADP+ <=> Androstenedione + NADPH + H+ (R01838, EC 1.1.1.51). Catalysed by 3(or 17)beta-hydroxysteroid dehydrogenase: E1956_37105.
  Pectate <=> 4-(4-Deoxy-alpha-D-gluc-4-enuronosyl)-D-galacturonate. Pectate <=> 4-(4-Deoxy-alpha-D-gluc-4-enuronosyl)-D-galacturonate + Pectate (R02361, EC 4.2.2.2). Catalysed by pectate lyase: E1956_19700.
  (S)-Lactaldehyde <=> (S)-Lactate. (S)-Lactaldehyde + NAD+ + H2O <=> (S)-Lactate + NADH + H+ (R01446, EC 1.2.1.22). Catalysed by lactaldehyde dehydrogenase / glycolaldehyde dehydrogenase: aldA.
  (4R,7R)-4-Isopropenyl-7-methyl-2-oxo-oxepanone <=> (3R)-6-Hydroxy-3-isopropenyl-heptanoate. (4R,7R)-4-Isopropenyl-7-methyl-2-oxo-oxepanone + H2O <=> (3R)-6-Hydroxy-3-isopropenyl-heptanoate (R06390, EC 3.1.1.83). Catalysed by epsilon-lactone hydrolase: E1956_01000, E1956_33655, E1956_37465.
  Cyclohexanone <=> epsilon-Caprolactone. Cyclohexanone + Oxygen + NADPH + H+ <=> epsilon-Caprolactone + NADP+ + H2O (R02231, EC 1.14.13.22). Catalysed by cyclohexanone monooxygenase: E1956_15860.
  epsilon-Caprolactone <=> 6-Hydroxyhexanoic acid. epsilon-Caprolactone + H2O <=> 6-Hydroxyhexanoic acid (R03751, EC 3.1.1.83). Catalysed by epsilon-lactone hydrolase: E1956_01000, E1956_33655, E1956_37465.
  4-Hydroxyphenylacetate <=> 3,4-Dihydroxyphenylacetate. 4-Hydroxyphenylacetate + Oxygen + NADH + H+ <=> 3,4-Dihydroxyphenylacetate + NAD+ + H2O (R02698, EC 1.14.14.9). Catalysed by 4-hydroxyphenylacetate 3-monooxygenase: E1956_36250.
  N-Succinyl-LL-2,6-diaminoheptanedioate <=> LL-2,6-Diaminoheptanedioate. N-Succinyl-LL-2,6-diaminoheptanedioate + H2O <=> Succinate + LL-2,6-Diaminoheptanedioate (R02734, EC 3.5.1.18). Catalysed by succinyl-diaminopimelate desuccinylase: dapE (E1956_11490).
  LL-2,6-Diaminoheptanedioate <=> meso-2,6-Diaminoheptanedioate (R02735, EC 5.1.1.7). Catalysed by diaminopimelate epimerase: dapF (E1956_02395).
  meso-2,6-Diaminoheptanedioate <=> L-Lysine. meso-2,6-Diaminoheptanedioate <=> L-Lysine + CO2 (R00451, EC 4.1.1.20). Catalysed by diaminopimelate decarboxylase: lysA (E1956_04495).
  Vanillate <=> 3,4-Dihydroxybenzoate. Vanillate + Oxygen + NADH + H+ <=> 3,4-Dihydroxybenzoate + NAD+ + H2O + Formaldehyde (R05274, EC 1.14.13.82). Catalysed by vanillate monooxygenase ferredoxin subunit: E1956_34375, E1956_38265, E1956_41110, E1956_43950.
  L-Fuculose 1-phosphate <=> (S)-Lactaldehyde + Glycerone phosphate. L-Fuculose 1-phosphate <=> Glycerone phosphate + (S)-Lactaldehyde (R02262, EC 4.1.2.17). Catalysed by L-fuculose-phosphate aldolase: E1956_38085.
  2-Hydroxycyclohexan-1-one <=> 1-Oxa-2-oxo-3-hydroxycycloheptane. NADPH + 2-Hydroxycyclohexan-1-one + H+ + Oxygen <=> NADP+ + 1-Oxa-2-oxo-3-hydroxycycloheptane + H2O (R06622, EC 1.14.13.22). Catalysed by cyclohexanone monooxygenase: E1956_15860.
  2-Carboxy-2,5-dihydro-5-oxofuran-2-acetate <=> 3-Carboxy-cis,cis-muconate (R03307, EC 5.5.1.2). Catalysed by 3-carboxy-cis,cis-muconate cycloisomerase: E1956_19825.
  2-Carboxy-2,5-dihydro-5-oxofuran-2-acetate <=> 2-Oxo-2,3-dihydrofuran-5-acetate. 2-Carboxy-2,5-dihydro-5-oxofuran-2-acetate <=> 2-Oxo-2,3-dihydrofuran-5-acetate + CO2 (R03470, EC 4.1.1.44). Catalysed by 4-carboxymuconolactone decarboxylase: E1956_18355, pcaC (E1956_19815), E1956_21915, E1956_29975, E1956_40035.
  3-Hydroxy-3-(4-methylpent-3-en-1-yl)glutaryl-CoA <=> 7-Methyl-3-oxo-6-octenoyl-CoA. 3-Hydroxy-3-(4-methylpent-3-en-1-yl)glutaryl-CoA <=> 7-Methyl-3-oxo-6-octenoyl-CoA + Acetate (R08090, EC 4.1.3.4). Catalysed by hydroxymethylglutaryl-CoA lyase: E1956_01915, E1956_21055, E1956_39730.
  7-Methyl-3-oxo-6-octenoyl-CoA <=> 5-Methylhex-4-enoyl-CoA + Acetyl-CoA. 7-Methyl-3-oxo-6-octenoyl-CoA + CoA <=> 5-Methylhex-4-enoyl-CoA + Acetyl-CoA (R08091, EC 2.3.1.16). Catalysed by acetyl-CoA acyltransferase: E1956_05485, E1956_18220, E1956_29680, E1956_41355.
  (2E)-5-Methylhexa-2,4-dienoyl-CoA <=> 3-Hydroxy-5-methylhex-4-enoyl-CoA. (2E)-5-Methylhexa-2,4-dienoyl-CoA + H2O <=> 3-Hydroxy-5-methylhex-4-enoyl-CoA (R08093, EC 4.2.1.17). Catalysed by enoyl-CoA hydratase: E1956_05015; 3-hydroxyacyl-CoA dehydrogenase / enoyl-CoA hydratase / 3-hydroxybutyryl-CoA epimerase: E1956_19320, E1956_43965.
  3-Hydroxy-5-methylhex-4-enoyl-CoA <=> 5-Methyl-3-oxo-4-hexenoyl-CoA. 3-Hydroxy-5-methylhex-4-enoyl-CoA + NAD+ <=> 5-Methyl-3-oxo-4-hexenoyl-CoA + NADH + H+ (R08094, EC 1.1.1.35). Catalysed by 3-hydroxyacyl-CoA dehydrogenase / enoyl-CoA hydratase / 3-hydroxybutyryl-CoA epimerase: E1956_19320, E1956_43965.
  5-Methyl-3-oxo-4-hexenoyl-CoA <=> 3-Methylcrotonyl-CoA. 5-Methyl-3-oxo-4-hexenoyl-CoA + CoA <=> 3-Methylcrotonyl-CoA + Acetyl-CoA (R08095, EC 2.3.1.16). Catalysed by acetyl-CoA acyltransferase: E1956_05485, E1956_18220, E1956_29680, E1956_41355.
  (S)-Mandelate <=> (R)-Mandelate (R03791, EC 5.1.2.2). Catalysed by mandelate racemase: E1956_42025.
  (S)-4-Hydroxymandelate <=> 4-Hydroxyphenylglyoxylate. (S)-4-Hydroxymandelate + Acceptor <=> 4-Hydroxyphenylglyoxylate + Reduced acceptor (R04160, EC 1.1.99.31). Catalysed by (S)-mandelate dehydrogenase: E1956_16435, E1956_37365, E1956_42030.
  4-Hydroxyphenylglyoxylate <=> 4-Hydroxybenzaldehyde. 4-Hydroxyphenylglyoxylate <=> 4-Hydroxybenzaldehyde + CO2 (R02672, EC 4.1.1.7). Catalysed by benzoylformate decarboxylase: E1956_38940, E1956_42035.
  (S)-4-Hydroxymandelate <=> (R)-4-Hydroxymandelate (R04161, EC 5.1.2.2). Catalysed by mandelate racemase: E1956_42025.
  Chloranil <=> Tetrachlorohydroquinone. Tetrachlorohydroquinone + NAD+ <=> Chloranil + NADH + H+ (R11585, EC 1.1.1.404). Catalysed by tetrachlorobenzoquinone reductase: E1956_21855, E1956_21970, E1956_36270.
  2-Chloromaleylacetate <=> 2-Maleylacetate. 2-Chloromaleylacetate + NADH <=> 2-Maleylacetate + NAD+ + Cl- (R05355, EC 1.3.1.32). Catalysed by maleylacetate reductase: E1956_22190, E1956_28725, E1956_38450, E1956_40625, E1956_41165.
  2-Aminoethylphosphonate <=> Phosphonoacetaldehyde. 2-Aminoethylphosphonate + Pyruvate <=> Phosphonoacetaldehyde + L-Alanine (R04152, EC 2.6.1.37). Catalysed by 2-aminoethylphosphonate-pyruvate transaminase: E1956_10560, E1956_20715, E1956_23905, E1956_38190.
  O-Phospho-L-serine <=> 3-Phosphonooxypyruvate. O-Phospho-L-serine + 2-Oxoglutarate <=> 3-Phosphonooxypyruvate + L-Glutamate (R04173, EC 2.6.1.52). Catalysed by phosphoserine aminotransferase: serC (E1956_07385), serC (E1956_16305).
  2,3,4,5-Tetrahydrodipicolinate <=> (2S,4S)-4-Hydroxy-2,3,4,5-tetrahydrodipicolinate. 2,3,4,5-Tetrahydrodipicolinate + NAD+ + H2O <=> (2S,4S)-4-Hydroxy-2,3,4,5-tetrahydrodipicolinate + NADH + H+ (R04198, EC 1.17.1.8). Catalysed by 4-hydroxy-tetrahydrodipicolinate reductase: dapB (E1956_00815).
  2,3,4,5-Tetrahydrodipicolinate <=> (2S,4S)-4-Hydroxy-2,3,4,5-tetrahydrodipicolinate. 2,3,4,5-Tetrahydrodipicolinate + NADP+ + H2O <=> (2S,4S)-4-Hydroxy-2,3,4,5-tetrahydrodipicolinate + NADPH + H+ (R04199, EC 1.17.1.8). Catalysed by 4-hydroxy-tetrahydrodipicolinate reductase: dapB.
  3-Chloro-cis,cis-muconate <=> Protoanemonin. 3-Chloro-cis,cis-muconate <=> Protoanemonin + Hydrochloric acid + CO2 (R05390, EC 5.5.1.1). Catalysed by muconate cycloisomerase: E1956_29870, E1956_38640.
  Protoanemonin <=> cis-Acetylacrylate. Protoanemonin + H2O <=> cis-Acetylacrylate (R05510, EC 3.1.1.45). Catalysed by carboxymethylenebutenolidase: E1956_02220, E1956_15600, E1956_20790, E1956_25055, E1956_34080, E1956_34090, E1956_38405, E1956_39450, E1956_44180.
  2-Bromomaleylacetate <=> 2-Maleylacetate. 2-Bromomaleylacetate + NADH + H+ <=> 2-Maleylacetate + NAD+ + Bromide (R07781, EC 1.3.1.32). Catalysed by maleylacetate reductase: E1956_22190, E1956_28725, E1956_38450, E1956_40625, E1956_41165.
  2,3,4,5-Tetrahydrodipicolinate <=> N-Succinyl-2-L-amino-6-oxoheptanedioate. Succinyl-CoA + 2,3,4,5-Tetrahydrodipicolinate + H2O <=> CoA + N-Succinyl-2-L-amino-6-oxoheptanedioate (R04365, EC 2.3.1.117). Catalysed by 2,3,4,5-tetrahydropyridine-2,6-dicarboxylate N-succinyltransferase: dapD (E1956_11480).
  N-Succinyl-LL-2,6-diaminoheptanedioate <=> N-Succinyl-2-L-amino-6-oxoheptanedioate. N-Succinyl-LL-2,6-diaminoheptanedioate + 2-Oxoglutarate <=> N-Succinyl-2-L-amino-6-oxoheptanedioate + L-Glutamate (R04475, EC 2.6.1.17). Catalysed by acetylornithine/N-succinyldiaminopimelate aminotransferase: E1956_06580; N-succinyldiaminopimelate aminotransferase: E1956_11475.
  4-Carboxy-4-hydroxy-2-oxoadipate <=> (1E,3E)-4-Hydroxybuta-1,3-diene-1,2,4-tricarboxylate. 4-Carboxy-4-hydroxy-2-oxoadipate <=> (1E)-4-Oxobut-1-ene-1,2,4-tricarboxylate + H2O (R04478, EC 4.2.1.83). Catalysed by 4-oxalmesaconate hydratase: E1956_29955, E1956_34565, E1956_36290.

The pathway described above: Microbial metabolism in diverse environments - Paraburkholderia pallida
KEGG pathway ppai01120
